One subsystem of AGORA2 Staphylococcus caprae C87, a genome-scale metabolic model of Staphylococcus caprae C87, version 2.01: 10 reactions and 10 genes.

reaction | equation | compartment | EC | gene rule | PMID
glutamate-1-semialdehyde aminotransferase | L-Glutamate 1-semialdehyde <-> 5-Amino-4-oxopentanoate | cytosol | 5.4.3.8 | g.1456.peg.75 or g.1456.peg.678 | -
Porphobilinogen Synthase | 2 5-Amino-4-oxopentanoate -> 2 Water + proton + Porphobilinogen | cytosol | 4.2.1.24 | g.1456.peg.994 | -
Hydroxymethylbilane Synthase | Water + 4 Porphobilinogen -> Hydroxymethylbilane + 4 Ammonium | cytosol | 2.5.1.61, 4.3.1.8 | g.1456.peg.584 | -
Uroporphyrinogen-Iii Synthase | Hydroxymethylbilane -> Water + Uroporphyrinogen III | cytosol | 4.2.1.75 | g.1456.peg.258 | -
Uroporphyrinogen Decarboxylase (Uroporphyrinogen Iii) | 4 proton + Uroporphyrinogen III -> 4 Carbon dioxide + Coproporphyrinogen III | cytosol | 4.1.1.37 | g.1456.peg.748 | -
Coproporphyrinogen Oxidase (O2 Required) | Coproporphyrinogen III + 2 proton + O2 -> 2 Carbon dioxide + 2 Water + Protoporphyrinogen IX | cytosol | 1.3.3.3 | g.1456.peg.862 | -
protoporphyrin hydrolase | 3 O2 + 2 Protoporphyrinogen IX -> 6 Water + 2 Protoporphyrin | cytosol | 1.3.3.4 | g.1456.peg.553 | -
Ferrochelatase, Cytosol | Fe2+ + Protoporphyrin -> 2 proton + Protoheme | cytosol | - | g.1456.peg.942 | -
Heme O synthase | Farnesyl diphosphate + Water + Protoheme -> Heme O + Diphosphate | cytosol | 2.5.1.- | g.1456.peg.1493 | -
uroporphyrinogen decarboxylase (uroporphyrinogen I) | UroporphyrinogenI + 4 proton -> 4 Carbon dioxide + Coproporphyrinogen I | cytosol | 4.1.1.37 | g.1456.peg.748 | -

Subsystem: Heme synthesis